Lipopolysaccharide biosynthesis in Thermus thermophilus (strain SG0.5JP17-16)
Subsystem of Path2Models BMID000000142810, a genome-scale metabolic model of Thermus thermophilus (strain SG0.5JP17-16). It holds 2 reactions and 1 gene.
The model assigns no subsystems; reactions are grouped by the KEGG pathway of their KEGG reaction, so a group may be only a fragment of its pathway. Arrows are two-way because the pipeline did not curate directions.

reaction | equation | compartment | EC | gene rule | PMID
MNXR4759_i: D-glycero-beta-D-manno-heptose-7-phosphate aldose-ketose-isomerase | sedoheptulose 7-phosphate(2-) <-> D-glycero-beta-D-manno-heptose 7-phosphate | intracellular | 5.3.1.28 | Ththe16_2358 | -
MNXR19003_i: D-glycero-alpha-D-manno-heptose 7-phosphate aldose-ketose-isomerase | sedoheptulose 7-phosphate(2-) <-> D-glycero-alpha-D-manno-heptose 7-phosphate | intracellular | 5.3.1.28 | Ththe16_2358 | -